# Histidine metabolism - Carnobacterium sp. PL17GRE32
KEGG pathway carn00340
Organism: Carnobacterium sp. PL17GRE32 (Prokaryotes > Bacteria > Bacilli > Carnobacterium)
The steps and any description are KEGG's general ones. This genome's genes are matched to them by orthology.
Class: Metabolism > Amino acid metabolism

## Histidine biosynthesis, PRPP => histidine (module M00026, partly present)
1. 5-Phospho-alpha-D-ribose 1-diphosphate <=> 1-(5-Phospho-D-ribosyl)-ATP. 1-(5-Phospho-D-ribosyl)-ATP + Diphosphate <=> ATP + 5-Phospho-alpha-D-ribose 1-diphosphate (R01071, EC 2.4.2.17). Catalysed by ATP phosphoribosyltransferase: FPV25_07655.
2. 1-(5-Phospho-D-ribosyl)-ATP => Phosphoribosyl-AMP. 1-(5-Phospho-D-ribosyl)-ATP + H2O <=> Phosphoribosyl-AMP + Diphosphate (R04035, EC 3.6.1.31). Catalysed by phosphoribosyl-AMP cyclohydrolase / phosphoribosyl-ATP pyrophosphohydrolase: FPV25_07685.
3. Phosphoribosyl-AMP => 5-(5-Phospho-D-ribosylaminoformimino)-1-(5-phosphoribosyl)-imidazole-4-carboxamide. Phosphoribosyl-AMP + H2O <=> 5-(5-Phospho-D-ribosylaminoformimino)-1-(5-phosphoribosyl)-imidazole-4-carboxamide (R04037, EC 3.5.4.19). Catalysed by phosphoribosyl-AMP cyclohydrolase / phosphoribosyl-ATP pyrophosphohydrolase: FPV25_07685.
4. 5-(5-Phospho-D-ribosylaminoformimino)-1-(5-phosphoribosyl)-imidazole-4-carboxamide <=> N-(5'-Phospho-D-1'-ribulosylformimino)-5-amino-1-(5''-phospho-D-ribosyl)-4-imidazolecarboxamide (R04640, EC 5.3.1.16). Catalysed by phosphoribosylformimino-5-aminoimidazole carboxamide ribotide isomerase: FPV25_07675.
5. N-(5'-Phospho-D-1'-ribulosylformimino)-5-amino-1-(5''-phospho-D-ribosyl)-4-imidazolecarboxamide => D-erythro-1-(Imidazol-4-yl)glycerol 3-phosphate. N-(5'-Phospho-D-1'-ribulosylformimino)-5-amino-1-(5''-phospho-D-ribosyl)-4-imidazolecarboxamide + L-Glutamine <=> D-erythro-1-(Imidazol-4-yl)glycerol 3-phosphate + 1-(5'-Phosphoribosyl)-5-amino-4-imidazolecarboxamide + L-Glutamate (R04558, EC 4.3.2.10). Catalysed by imidazole glycerol-phosphate synthase subunit HisF: hisF (FPV25_07680).
6. D-erythro-1-(Imidazol-4-yl)glycerol 3-phosphate => 3-(Imidazol-4-yl)-2-oxopropyl phosphate. D-erythro-1-(Imidazol-4-yl)glycerol 3-phosphate <=> 3-(Imidazol-4-yl)-2-oxopropyl phosphate + H2O (R03457, EC 4.2.1.19). Catalysed by imidazoleglycerol-phosphate dehydratase: hisB (FPV25_07670).
7. 3-(Imidazol-4-yl)-2-oxopropyl phosphate <=> L-Histidinol phosphate. L-Histidinol phosphate + 2-Oxoglutarate <=> 3-(Imidazol-4-yl)-2-oxopropyl phosphate + L-Glutamate (R03243, EC 2.6.1.9). Catalysed by histidinol-phosphate aminotransferase: FPV25_07665.
8. L-Histidinol phosphate => L-Histidinol. Reaction R03013. No gene is listed for this step.
9. L-Histidinol => L-Histidinal. L-Histidinol + NAD+ <=> L-Histidinal + NADH + H+ (R03012, EC 1.1.1.23). Catalysed by histidinol dehydrogenase: hisD (FPV25_07660).
10. L-Histidinal => L-Histidine. L-Histidinal + H2O + NAD+ <=> L-Histidine + NADH + H+ (R01163, EC 1.1.1.23). Catalysed by histidinol dehydrogenase: hisD.

## Further reactions
Imidazole-4-acetaldehyde => Imidazole-4-acetate. Imidazole-4-acetaldehyde + NAD+ + H2O <=> Imidazole-4-acetate + NADH + H+ (R04065, EC 1.2.1.3). Catalysed by aldehyde dehydrogenase (NAD+): FPV25_07320.
Urocanate => Dihydrourocanate. Dihydrourocanate + Acceptor <=> Urocanate + Reduced acceptor (R10330, EC 1.3.99.33). Catalysed by urocanate reductase: FPV25_03505.
